# Ribosome - Francisella sp. LA112445
KEGG pathway frl03010
Organism: Francisella sp. LA112445 (Prokaryotes > Bacteria > other Gammaproteobacteria > Francisella)
Derived from the reference map by orthology, which does not show that the pathway is active here.
Class: Genetic Information Processing > Translation

Genes:
  FIP56_03575: 16S ribosomal RNA [K01977]
  FIP56_08495: 16S ribosomal RNA [K01977]
  FIP56_09885: 16S ribosomal RNA [K01977]
  FIP56_03590: 23S ribosomal RNA [K01980]
  FIP56_08480: 23S ribosomal RNA [K01980]
  FIP56_09870: 23S ribosomal RNA [K01980]
  rrf (FIP56_03595): 5S ribosomal RNA [K01985]
  rrf (FIP56_08290): 5S ribosomal RNA [K01985]
  rrf (FIP56_08475): 5S ribosomal RNA [K01985]
  rrf (FIP56_09865): 5S ribosomal RNA [K01985]
  FIP56_00745: 30S ribosomal protein S1 [K02945]
  rpsB (FIP56_01135): 30S ribosomal protein S2 [K02967]
  rpsC (FIP56_01225): 30S ribosomal protein S3 [K02982]
  rpsD (FIP56_01315): 30S ribosomal protein S4 [K02986]
  FIP56_01280: 30S ribosomal protein S5 [K02988]
  rpsF (FIP56_06050): 30S ribosomal protein S6 [K02990]
  rpsG (FIP56_01180): 30S ribosomal protein S7 [K02992]
  rpsH (FIP56_01265): 30S ribosomal protein S8 [K02994]
  rpsI (FIP56_03665): 30S ribosomal protein S9 [K02996]
  rpsJ (FIP56_01190): 30S ribosomal protein S10 [K02946]
  rpsK (FIP56_01310): 30S ribosomal protein S11 [K02948]
  rpsL (FIP56_01175): 30S ribosomal protein S12 [K02950]
  rpsM (FIP56_01305): 30S ribosomal protein S13 [K02952]
  rpsN (FIP56_01260): 30S ribosomal protein S14 [K02954]
  rpsO (FIP56_03475): 30S ribosomal protein S15 [K02956]
  rpsP (FIP56_08945): 30S ribosomal protein S16 [K02959]
  rpsQ (FIP56_01240): 30S ribosomal protein S17 [K02961]
  rpsR (FIP56_06045): 30S ribosomal protein S18 [K02963]
  rpsS (FIP56_01215): 30S ribosomal protein S19 [K02965]
  rpsT (FIP56_00455): 30S ribosomal protein S20 [K02968]
  rpsU (FIP56_05965): 30S ribosomal protein S21 [K02970]
  rpsU (FIP56_08410): 30S ribosomal protein S21 [K02970]
  rplA (FIP56_08990): 50S ribosomal protein L1 [K02863]
  rplB (FIP56_01210): 50S ribosomal protein L2 [K02886]
  rplC (FIP56_01195): 50S ribosomal protein L3 [K02906]
  rplD (FIP56_01200): 50S ribosomal protein L4 [K02926]
  rplE (FIP56_01255): 50S ribosomal protein L5 [K02931]
  rplF (FIP56_01270): 50S ribosomal protein L6 [K02933]
  rplI (FIP56_06040): 50S ribosomal protein L9 [K02939]
  FIP56_08985: 50S ribosomal protein L10 [K02864]
  rplK (FIP56_08995): 50S ribosomal protein L11 [K02867]
  rplL (FIP56_08980): 50S ribosomal protein L7/L12 [K02935]
  rplM (FIP56_03670): 50S ribosomal protein L13 [K02871]
  rplN (FIP56_01245): 50S ribosomal protein L14 [K02874]
  rplO (FIP56_01290): 50S ribosomal protein L15 [K02876]
  rplP (FIP56_01230): 50S ribosomal protein L16 [K02878]
  FIP56_01325: 50S ribosomal protein L17 [K02879]
  rplR (FIP56_01275): 50S ribosomal protein L18 [K02881]
  FIP56_08930: 50S ribosomal protein L19 [K02884]
  rplT (FIP56_06895): 50S ribosomal protein L20 [K02887]
  rplU (FIP56_04005): 50S ribosomal protein L21 [K02888]
  FIP56_01220: 50S ribosomal protein L22 [K02890]
  FIP56_01205: 50S ribosomal protein L23 [K02892]
  rplX (FIP56_01250): 50S ribosomal protein L24 [K02895]
  rplY (FIP56_04560): 50S ribosomal protein L25 [K02897]
  FIP56_04010: 50S ribosomal protein L27 [K02899]
  rpmB (FIP56_01745): 50S ribosomal protein L28 [K02902]
  rpmC (FIP56_01235): 50S ribosomal protein L29 [K02904]
  rpmD (FIP56_01285): 50S ribosomal protein L30 [K02907]
  rpmE (FIP56_01445): 50S ribosomal protein L31 [K02909]
  rpmF (FIP56_07455): 50S ribosomal protein L32 [K02911]
  rpmG (FIP56_01740): 50S ribosomal protein L33 [K02913]
  rpmH (FIP56_00290): 50S ribosomal protein L34 [K02914]
  rpmI (FIP56_06900): 50S ribosomal protein L35 [K02916]
  rpmJ (FIP56_01300): 50S ribosomal protein L36 [K02919]
